795 (SBRG/Pseudomonas_putida_GEMs): Alternate Carbon and Nitrogen source, Hydroxy proline metabolism
Organism: an organism or community that the file does not name
3 reactions and 3 genes.
The model file names no subsystems; reactions are grouped by the subsystem or pathway that their identifiers have in BiGG, VMH, KEGG or MetaCyc, so a group may be only a fragment of its pathway.

1. 4 hydroxyproline epimerase, EC 5.1.1.8
   Trans 4 Hydroxy L proline ⇌ Cis 4 Hydroxy D proline  (cytosol)
   Genes: PP_1258

2. cis 4 hydroxy D proline oxidase
   Cis 4 Hydroxy D proline + 2 Ferricytochrome c → 1 pyrroline 4 hydroxy 2 carboxylate + 2 Ferrocytochrome c + H+  (cytosol)
   Genes: PP_1255

3. 1 Pyrroline 4 hydroxy 2 carboxylate aminohydrolase decyclizing, EC 3.5.4.22
   1 pyrroline 4 hydroxy 2 carboxylate + H2O + H+ → 2 5 Dioxopentanoate + Ammonium  (cytosol)
   Genes: PP_1257

Genes: PP_1255, PP_1258, PP_1257